One subsystem of Path2Models BMID000000141898, a genome-scale metabolic model of Rickettsia slovaca str. D-CWPP: 7 reactions and 4 genes.
The model assigns no subsystems; reactions are grouped by the KEGG pathway of their KEGG reaction, so a group may be only a fragment of its pathway. Arrows are two-way because the pipeline did not curate directions.

reaction | equation | compartment | EC | gene rule | PMID
ATP:L-aspartate 4-phosphotransferase | ATP + L-aspartate(1-) ⇌ 4-phosphonato-L-aspartic acid(2-) + ADP | intracellular | 2.7.2.4 | MC3_06500 | -
L-Aspartate-4-semialdehyde:NADP+ oxidoreductase (phosphorylating) | H(+) + 4-phosphonato-L-aspartic acid(2-) + NADPH ⇌ L-aspartate 4-semialdehyde + NADP(+) + phosphate | intracellular | 1.2.1.11 | MC3_02440 | -
S-Adenosyl-L-methionine:DNA (cytosine-5-)-methyltransferase | H(+) + a DNA 5-methylcytosine + S-adenosyl-L-homocysteine ⇌ DNA-Cytosines + S-adenosyl-L-methionine | intracellular | 2.1.1.37 | MC3_00410 | -
L-cysteate:2-oxoglutarate aminotransferase | 2-oxoglutarate + L-cysteate(1-) ⇌ 3-sulfonatopyruvate(2-) + L-glutamate | intracellular | 2.6.1.1 | MC3_00710 | -
3-sulfino-L-alanine:2-oxoglutarate aminotransferase | 2-oxoglutarate + 3-sulfino-L-alanine ⇌ 3-sulfinyl-pyruvate + L-glutamate | intracellular | 2.6.1.-, 2.6.1.1 | MC3_00710 | -
L-Cysteine:2-oxoglutarate aminotransferase | 2-oxoglutarate + L-cysteine zwitterion ⇌ 3-mercaptopyruvate + L-glutamate | intracellular | 2.6.1.1, 2.6.1.3 | MC3_00710 | -
L-cysteine:2-oxoglutarate aminotransferase | 2-oxoglutarate + L-cysteine zwitterion ⇌ 3-mercaptopyruvate + glutamate(1-) | intracellular | 2.6.1.1 | MC3_00710 | -

Subsystem: Cysteine and methionine metabolism